type I lipoteichoic acid biosynthesis (S. aureus) in an organism or community that the file does not name
Subsystem of filtered-Reactions.tbl (DriesClose/Validation-PaRMMoSaHN), a genome-scale metabolic model of an organism or community that the file does not name. It holds 15 reactions and 3 genes.

1. UTP:alpha-D-glucose-1-phosphate uridylyltransferase (rxn00213_c0), EC 2.7.7.64, 2.7.7.9
   UTP + Glucose-1-phosphate ⇌ PPi + UDP-glucose  (cytosol)
   Genes: EGBHEG_08060 or EGBHEG_22175

2. ATP:1,2-diacylglycerol 3-phosphotransferase (rxn06139_c0), EC 2.7.1.107
   ATP + 1,2-Diacyl-sn-glycerol ⇌ ADP + 1,2-diacyl-sn-glycerol 3-phosphate  (cytosol)
   Genes: EGBHEG_25805

3. diacylglycerol kinase (n-C12:0) (rxn08294_c0), EC 2.7.1.107
   ATP + 1,2-Diacyl-sn-glycerol didodecanoyl → ADP + 1,2-didodecanoyl-sn-glycerol 3-phosphate  (cytosol)
   Genes: EGBHEG_25805

4. diacylglycerol kinase (n-C14:0) (rxn08295_c0), EC 2.7.1.107
   ATP + 1,2-Diacyl-sn-glycerol ditetradecanoyl → ADP + 1,2-ditetradecanoyl-sn-glycerol 3-phosphate  (cytosol)
   Genes: EGBHEG_25805

5. diacylglycerol kinase (n-C14:1) (rxn08296_c0), EC 2.7.1.107
   ATP + 1,2-Diacyl-sn-glycerol ditetradec-7-enoyl → ADP + 1,2-ditetradec-7-enoyl-sn-glycerol 3-phosphate  (cytosol)
   Genes: EGBHEG_25805

6. diacylglycerol kinase (n-C16:0) (rxn08297_c0), EC 2.7.1.107
   ATP + 1,2-Diacyl-sn-glycerol dihexadecanoyl → ADP + 1,2-dihexadecanoyl-sn-glycerol 3-phosphate  (cytosol)
   Genes: EGBHEG_25805

7. diacylglycerol kinase (n-C16:1) (rxn08298_c0), EC 2.7.1.107
   ATP + 1,2-Diacyl-sn-glycerol dihexadec-9-enoyl → ADP + 1,2-dihexadec-9-enoyl-sn-glycerol 3-phosphate  (cytosol)
   Genes: EGBHEG_25805

8. diacylglycerol kinase (n-C18:0) (rxn08299_c0), EC 2.7.1.107
   ATP + 1,2-Diacyl-sn-glycerol dioctadecanoyl → ADP + 1,2-dioctadecanoyl-sn-glycerol 3-phosphate  (cytosol)
   Genes: EGBHEG_25805

9. diacylglycerol kinase (n-C18:1) (rxn08300_c0), EC 2.7.1.107
   ATP + 1,2-Diacyl-sn-glycerol dioctadec-11-enoyl → ADP + 1,2-dioctadec-11-enoyl-sn-glycerol 3-phosphate  (cytosol)
   Genes: EGBHEG_25805

10. isoheptadecanoyl-Diacylglycerol kinase (rxn10253_c0), EC 2.7.1.107
   ATP + 1,2-Diisoheptadecanoyl-sn-glycerol → ADP + 1,2-diisoheptadecanoyl-sn-glycerol 3-phosphate  (cytosol)
   Genes: EGBHEG_25805

11. anteisoheptadecanoyl-Diacylglycerol kinase (rxn10254_c0), EC 2.7.1.107
   ATP + 1,2-Dianteisoheptadecanoyl-sn-glycerol → ADP + 1,2-dianteisoheptadecanoyl-sn-glycerol 3-phosphate  (cytosol)
   Genes: EGBHEG_25805

12. isotetradecanoyl-Diacylglycerol kinase (rxn10255_c0), EC 2.7.1.107
   ATP + 1,2-Diisotetradecanoyl-sn-glycerol → ADP + 1,2-diisotetradecanoyl-sn-glycerol 3-phosphate  (cytosol)
   Genes: EGBHEG_25805

13. isopentadecanoyl-Diacylglycerol kinase (rxn10256_c0), EC 2.7.1.107
   ATP + 1,2-Diisopentadecanoyl-sn-glycerol → ADP + 1,2-diisopentadecanoyl-sn-glycerol 3-phosphate  (cytosol)
   Genes: EGBHEG_25805

14. anteisopentadecanoyl-Diacylglycerol kinase (rxn10257_c0), EC 2.7.1.107
   ATP + 1,2-Dianteisopentadecanoyl-sn-glycerol → ADP + 1,2-dianteisopentadecanoyl-sn-glycerol 3-phosphate  (cytosol)
   Genes: EGBHEG_25805

15. isohexadecanoyl-Diacylglycerol kinase (rxn10258_c0), EC 2.7.1.107
   ATP + 1,2-Diisohexadecanoyl-sn-glycerol → ADP + 1,2-diisohexadecanoyl-sn-glycerol 3-phosphate  (cytosol)
   Genes: EGBHEG_25805

Genes: EGBHEG_08060, EGBHEG_22175, EGBHEG_25805